One subsystem of AGORA2 Escherichia coli KTE131, a genome-scale metabolic model of Escherichia coli KTE131, version 2.01: 569 reactions and 116 genes.

1. Demand for ATP, Cytosolic
   ATP + H2O -> ADP + H+ + phosphate  (cytosol)

2. DNA replication
   -> DNA replication  (cytosol)
   Genes: unknown gene and (WP_000059111.1 or WIU_RS04510) and WIU_RS03955 and unknown gene and WIU_RS17530 and (WIU_RS11890 or WP_001281242.1) and unknown gene and WIU_RS07850 and (WP_001335024.1 or WIU_RS16475) and WIU_RS20365 and unknown genes and WIU_RS04515 and (WP_000918833.1 or WP_000783690.1 or WIU_RS07685) and WIU_RS07975 and (WIU_RS04525 or WP_001298010.1) and unknown gene and WIU_RS21860 and WIU_RS10920 and WIU_RS03290 and (WIU_RS0124575 or WIU_RS02595 or WIU_RS0124725 or WIU_RS00005) and unknown gene and WIU_RS19695

3. Protein biosynthesis
   -> Protein biosynthesis  (cytosol)
   Genes: WIU_RS06945 and WIU_RS07690 and WIU_RS06500 and WIU_RS06515 and WIU_RS07130 and WIU_RS04925 and WIU_RS06490 and WIU_RS14805 and (WIU_RS21265 or WIU_RS06595) and WIU_RS06520 and WIU_RS06550 and WIU_RS06545 and WIU_RS06540 and WIU_RS10980 and WIU_RS07135 and WIU_RS07230 and WIU_RS01845 and WIU_RS06535 and WIU_RS17580 and WIU_RS06485 and WIU_RS21840 and WIU_RS14045 and WIU_RS18410 and WIU_RS04920 and WIU_RS06560 and WIU_RS06200 and WIU_RS22650 and WIU_RS14815 and WIU_RS06525 and WIU_RS10075 and WIU_RS03025 and WIU_RS06555 and WIU_RS06585 and WIU_RS06580 and WIU_RS05275 and WIU_RS09830 and WIU_RS22660 and unknown gene and WIU_RS14810 and WIU_RS19685 and (WIU_RS21260 or WIU_RS03285) and WIU_RS20095 and WIU_RS18245 and WIU_RS04505 and unknown gene and WIU_RS14095 and WIU_RS06380 and (WP_000004426.1 or WIU_RS06655) and WIU_RS03030 and WIU_RS12465 and WIU_RS10500 and WIU_RS01570 and unknown gene and WIU_RS06940 and WIU_RS15200 and WIU_RS06620 and WIU_RS10090 and WIU_RS01840 and WIU_RS03020 and WIU_RS06605 and WIU_RS14800 and WIU_RS06510 and WIU_RS06530 and (WIU_RS08765 or WIU_RS00160 or WIU_RS02210) and WIU_RS06600 and WIU_RS21935 and WIU_RS06385 and WIU_RS06575 and WIU_RS06610 and unknown gene and WIU_RS06570 and WIU_RS14795 and WIU_RS06495 and WIU_RS06505 and WIU_RS05280 and WIU_RS01855 and WIU_RS06565

4. RNA transcription
   -> RNA transcription  (cytosol)
   Genes: unknown gene and WIU_RS10260 and unknown genes and WIU_RS03010 and (WIU_RS04500 or WP_000239730.1) and (WIU_RS07210 or WP_001031057.1) and WIU_RS11440 and WIU_RS07735 and WIU_RS06615 and WIU_RS10085 and (WP_000437371.1 or WIU_RS07680) and WIU_RS03015

Boundary reactions, cytosol, leaves the system: 4-Hydroxy-benzyl alcohol; 5-deoxyribose; 5-Methylthio-D-ribose; S-Adenosyl-4-methylthio-2-oxobutanoate; glycolaldehyde; Hydroquinone; Sodium; Biotin; 5-Deoxyadenosine; glycine betaine; KDO(2)-lipid IV(A) with laurate; [ThiS protein].

Boundary reactions, cytosol, both ways: 4,5-dihydroxy-2,3-pentanedione; Produced biomass; 5,6-Dimethylbenzimidazole; Sulfur; Thiocarboxy-[ThiS protein].

Boundary reactions, extracellular space, both ways: 1,5-Diaminopentane; 1-hydroxy S-ibuprofen; 1-hydroxy S-ibuprofen-glucuronide; 1-OH-midazolam-glucuronide; 1-OH-midazolam; 2-Dehydro-3-deoxy-D-gluconate; 2-Demethylmenaquinone 8; 2-hydroxy-atorvastatin-acid / ortho-hydroxy-atorvastatin acid; 2-hydroxy-atorvastatin-acyl-glucuronide; 2-hydroxy-atorvastatin-lactone / ortho-hydroxy-atorvastatin lactone; 2-hydroxy-atorvastatin-lactone-glucuronide; 2-hydroxy-S-ibuprofen; 2-hydroxy S-ibuprofen-glucuronide; 2-Hydroxyphenylacetate; 2-Oxobutanoate; 2-Hydroxycarbamazepine; 2-Hydroxy Carbamazepine Glucuronide; 2-Hydroxymetronidazole; 2-Hydroxymetronidazole Glucuronide; 3-hydroxy S-ibuprofen; 3-hydroxy S-ibuprofen-glucuronide; 3-methoxy-acetaminophen; 3-Hydroxycarbamazepine; 3-Hydroxy Carbamazepine Glucuronide; 3-Hydroxydesloratadine; 3-Hydroxydesloratadine Glucuronide; 3-Hydroxy N-Desethylamiodarone (3-Hydroxy_MDEA) (M8); 3-Hydroxy N-Desethylamiodarone Glucuronide (3-Hydroxy_MDEA_Glc) (M15); 3-Hydroxymorphinan; 3-Hydroxymorphinan O-Glucuronide; 4-Aminobutanoate; 4-Aminobenzoate; 4-Dehydroxytempol; 4-Dehydroxytempol 1-O-Glucuronide; 4-OH-midazolam-glucuronide; 4-Hydroxydiclofenac; 4-Hydroxydiclofenac Glucuronide; 4-Hydroxybenzyl Ketoprofen; 4-Hydroxybenzyl Ketoprofen Glucuronide; 4-Hydroxy Levamisole (M1); 4-Hydroxy Levamisole Glucuronide; 4-Hydroxymethamphetamine; 4-Hydroxymethamphetamine Glucuronide; 4-Hydroxypropanolol; 4-Hydroxypropranolol Glucuronide; 4-Hydroxytriazolam; 4-Hydroxy Triazolam Glucuronide; 4-Hydroxyvoriconazole; 4-Hydroxyvoriconazole Glucuronide; 4-OH-midazolam; 5-Aminosalicylic Acid (Mesalamine); 5-Fluorouracil; 5-Methyltetrahydrofolate; 5-Hydroxy-Sulfapyridine; 5-Hydroxy-Sulfapyridine-O-Glucuronide; 5-hydroxy-fluvastatin; 5-hydroxy-fluvastatin-glucuronide; 6-beta-OH-gliclazide; 6-beta-OH-gliclazide-glucuronide; 6-hydroxy-fluvastatin; 6-hydroxy-fluvastatin-glucuronide; 7-beta-OH-gliclazide; 7-beta-OH-gliclazide-glucuronide; 7-Dehydrochenodeoxycholate; 3alpha,12alpha-Dihydroxy-7-oxo-5beta-cholanate; 7-hydroxy-Efavirenz; 7-hydroxy-Efavirenz Glucuronide; 8,14-Dihydroxyefavirenz; 8,14-Dihydroxyefavirenz Glucuronide; 8-hydroxy-Efavirenz; 8-hydroxy-Efavirenz Glucuronide; chenodeoxycholate; L-cysteate(1-); N-Hydroxylated Phenacetin; N-Hydroxylated Phenacetin Glucuronide; R-6-Hydroxywarfarin; R-6-Hydroxywarfarin Glucuronate; R-7-Hydroxywarfarin; R-7-Hydroxy Warfarin Glucuronate; R-8-Hydroxywarfarin; R-8-Hydroxywarfarin Glucuronate; S-4-Hydroxywarfarin; S-4-Hydroxywarfarin Glucuronate; S-6-Hydroxywarfarin; S-6-Hydroxywarfarin Glucuronate; Acetate; N-Acetyl-5-Aminosalicylic Acid; Acetyl 4-Aminobenzoylglycine; Acetyl 4-Aminobenzoylglycine Glucuronide; Acetoacetate; Acetaldehyde; N-acetyl-D-glucosamine; N-Acetylisoniazid; acetaminophen/ paracetamol; Acetaminophen Glucuronide; Acetaminophen glucuronide; Adenosine; Adenosylcobalamin; 2-Oxoglutarate; D-alanine; L-alanine; L-alanyl-L-aspartate; L-alanyl-L-glutamine; L-alanyl-L-glutamate; L-alanylglycine; L-alanyl-L-histidine; L-alanyl-L-leucine; L-alanyl-L-threonine; Allantoin; 4-Hydroxyalprazolam; 4-Hydroxyalprazolam Glucuronide; Alpha-Hydroxyalprazolam; Alpha-Hydroxyalprazolam Glucuronide; Desmethylalfentanil (AM14); Desmethylalfentanil Glucuronide (AM14 Glucuronide); AM1c (cyclosporine); AM1c-glucuronide (cyclosporine); N-(4-Hydroxyphenyl)Propanamide (AM5); N-(4-Hydroxyphenyl)Propanamide Glucuronide (AM5 Glucuronide); Desmethylnoralfentanil (AM6); Desmethylnoralfentanil Glucuronide (AM6 Glucuronide); Amiodarone; Carboxylamiodarone (M12); Carboxylamiodarone Glucuronide (M19); Amiodarone Glucuronide (M16); 4-Aminobenzoylglycine; 4-Aminobenzoylglycine Glucuronide; Oxidation Product Of M3 M6; Amantadine M6 Glucuronide; L-arabinose; Arbutin; L-arginine; L-asparagine; L-aspartate; atorvastatin-acid; atorvastatin-acyl-glucuronide / G2; atorvastatin-ether-glucuronide -G1; atorvastatin-lactone; atorvastatin-lactone-ether-glucuronide / G3; (Bis-(P-Hydroxyphenyl)-Pyridyl-2-Methane; Bis-(P-Hydroxy-Phenyl)-Pyridyl-2-Methane Glucuronide; BILR 355; BILR M10; BILR M12; BILR M14; BILR M15; BILR M16; BILR M7; Bosentan; Bosentan Glucuronide.

Boundary reactions, extracellular space, both ways: Biotin; Butyrate; butanesulfonate; benzoate; Benzoic Acid Glucuronide; Benzamide; calcium(2+); S-carboxy ibuprofen; S-carboxy ibuprofen glucuronide; Cob(I)alamin; Cob(II)alamin; Carbamazepine; Carbamazepine Glucuronide; Cadmium; CD6168; CD6168 Glucuronide; L-cysteinylglycine; Chloramphenicol; Chloramphenicol 3-Glucuronide; Choline; Cholate; Citrate; Chloride; Celecoxib; Carboxycelecoxib; Carboxycelecoxib Glucuronide; Celecoxib Glucuronide; Clopidogrel Carboxylic Acid; Clopidogrel Acyl-Beta-D-Glucuronide; Carbon dioxide; Co2+; L-Carnitine; cerivastatin-M1; cerivastatin-M23; cytosine; crotonobetaine; Cu2+; cerivastatin-M1-glucuronide; cerivastatin-M23-glucuronide; Cytidine; Deaminated Amiodarone (M5); Deaminated Amiodarone Glucuronide (M14); 2-deoxyadenosine; Diclofenac; Diclofenac Acyl Glucuronide; deoxycholic acid; Deoxycytidine; Di-N-Desethylamiodarone (DDEA); Di-N-Desethylamiodarone Glucuronide Conjugate (DDEA_Glc); Desmethylastemizole; Desmethylastemozole Glucuronide; Gemcitabine; 2,2-Difluorodeoxyuridine; glycochenodeoxycholate; Deoxyguanosine; 5,6-Dihydro-5-fluorouracil; Digoxin; Digoxin 16-Glucuronide; Deoxyinosine; Deleobuvir; Deleobuvir Glucuronide; Dimethylamine; Dimethyl sulfide; Dimethyl sulfoxide; 5-O-Desmethyl Donepezil; 6-O-Desmethyldonepezil; Donepezil Metabolite M11; Donepezil Metabolite M12; Donepezil Metabolite M13; Donepezil Metabolite M14; Donepezil Metabolite M9; Etravarine Dihydroxylated (M4, M5, M6); Etravarine Dihydroxylated Glucuronide; Dihydroxyvoriconazole; Dihydroxyvoriconazole Glucuronide; 2-deoxy-D-ribose; Deoxyuridine; Dextrorphan; Dextrorphan O-Glucuronide; Efavirenz; Efavirenz Glucuronide; Eltrombopag; Eltrombopag Glucuronide (M2); Eltrombopag M3 (Glucuronide Conjugate); Eltrombopag M4 (Glucuronide Conjugate); Estradiol c; 17beta-estradiol 3-glucosiduronic acid; Estriol c; 16-Glucuronide-estriol; Estrone cytosol; estrone 3-glucosiduronic acid; Ethanolamine; ethanesulfonate; Ethanol; Ezetimibe; Ezetimibe Glucuronide; formaldehyde; 5-Fluorocytosine; Fe2+; Fe3+; Ferrichrome; Folate; Formate; D-Fructose; D-Fructuronate; L-Fucose 1-phosphate; Fumarate; fluvastatin; fluvstatin-glucuronide; des-isopropyl-dihydro-fluvastatin-tetranor; des-isopropyl-dihydro-fluvastatin-tetranor-glucuronide; D-Glucose 6-phosphate; D-Galactose; D-Galactarate; D-Galactonate; galactitol; D-Galacturonate; D-Glucosamine; gamma-butyrobetaine; glycocholate; glucuronide-conjugate of 3-methoxy-acetaminophen; D-glucose; D-gluconate; D-glucarate(2-); D-glucuronate; L-glutamine; Galantamine; Galantamine Glucuronide; L-glutamate; Glycine; Glycyl-L-asparagine; Glycyl-L-aspartate; glycine betaine; Glycerol; Glycerol 3-phosphate; Gly-Cys; Glycyl-L-glutamine; Glycyl-L-glutamate; Glycylleucine; Glycyl-L-methionine; Glycylphenylalanine; Glycylproline; Glycyl-L-tyrosine; Gemfibrozil; Gemfibrozil 1-O-Beta-Glucuronide; Gemfibrozil M1 (4-Ring Hydroxylated Metabolite); Gemfibrozil M2 (Benzyl Alcohol Metabolite); Gemfibrozil M3 (Benzoic Acid Metabolite); M3 Glucuronide; M2 Glucuronide.

Boundary reactions, extracellular space, both ways: M1 Glucuronide; Guanosine; glucuronide-thiomethyl-acetaminophen conjugate; proton; Hydrogen; Water; Hexadecanoate (n-C16:0); hexanesulfonate; Hg2+; L-histidine; Hesperetin; Hesperetin 3,7-Diglucuronide; Hesperetin 3-O-Glucuronide (Aglycone Of Hesperidin); Hesperetin 3-O-Sulfate; Hesperetin 3-O-Glucuronide 7-Sulfate; Hesperetin 7-O-Glucuronide (Aglycone Of Hesperidin); Hesperetin 7-O-Sulfate; Hesperetin 7-O-Glucuronide 3-Sulfate; Hypoxanthine; ibuprofen-S; ibuprofen acyl glucuronide; L-Idonate; L-isoleucine; Indomethacin; Indomethacin Glucuronide; indole-3-acetate; Indole; Inosine; Indinavir; Indanyl Glucuronide M1; Isethionic acid; Isoniazid; Isosorbide 5-Mononitrate; Isosorbide 5-Mononitrate 2-Beta-D-Glucuronide; potassium; Ketoprofen (2-(3-Benzoylphenyl)Propionic Acid); Ketoprofen Glucuronide; D-lactate; L-lactate; Lactulose; Lactose; L-leucine; Losartan-E3174/ losartan-M6; Losartan; Losartan-N1-glucuronide; Losartan-M4 (glucuronide derivative); Losartan-N2-glucuronide / Losartan-M7; L-lysine; L-malate; Maltose; Maltohexaose; maltotriose; D-Mannose; D-Mannose 6-phosphate; mannotriose (beta-1,4); Midazolam; Midazolam Glucuronide; Midazolam-Glucuronide; methanol; D-Methionine; L-methionine; L-methionyl-L-alanine; L-methionine-R-sulfoxide; L-Methionine Sulfoxide; magnesium; Misonidazole; Misonidazole Glucuronide; Mn2+; D-Mannitol; 3-(n-Morpholino)Propanesulfonic Acid; Menaquinone 7; Menaquinone 8; Morphine; Morphine 3-Glucuronide; Morphine 6-Glucuronide; methanesulfonate; Metronidazole; Metronidazole Beta-D-Glucuronide; Sodium; Nicotinate; Nicotinamide; Ammonium; NMN; Nitrite; Nitrate; Nisoldipine (M5); Nisoldipine (M5) Glucuronide; Norverapamil; Norverapamil Glucuronide; O2; octadecanoate (n-C18:0); O-Desmethylepigalantamine; O-Desmethylepigalantamine Glucuronide; O-Desmethylgalantamine; O-Desmethylgalantamine Glucuronide; Etravarine Monohydroxylated (M1, M2, M3); Etravarine Monohydroxylated Glucuronide (M7); P-Hydroxyphenobarbital; Phenobarbital O-Glucuronide; Ornithine; oxalate(2-); phenylacetate; Lead; p-Cresol; L-phenylalanine; Protoheme; p-hydroxyphenylpropionic acid; 3-(3-Hydroxyphenyl)Propionate Glucuronide; Phenacetin Glucuronide; hydrogenphosphate; Pimelate; (R)-Pantothenate; Propionate; Diphosphate; Phenylpropanoate; L-proline; Probenecid; Probenecid Acyl Beta-D-Glucuronide; Prontosil; Prontosil Glucuronide; Propranolol; Propranolol Glucuronide; Paroxetine Mi; Paroxetine Mii; Paroxetine Mii Glucuronide; Paroxetine Mi Glucuronide; Putrescine; pitavastatin; pitavastatin-glucuronide; pravastatin; pravastatin glucuronide; Pyridoxamine; Pyridoxal; Pyridoxine; R406; Lactam N-Glucuronide Of R406; R529; Glucuronide R529; R788 (Fostamatinib); Regorafenib; regorafenib-N-ß-glucuronide; Repaglinide; Repaglinide Acyl-Beta-D-Glucuronide; D-ribose; Riboflavin; L-Rhamnose; SKF 104557 (N-Despropyl Ropinirole); SKF 104557 Carbamyl Glucuronide; SKF 96990; SKF 96990 Glucuronide.

Boundary reactions, extracellular space, both ways: Hydroxy Ropinirole; SKF 89124 Glucuronide; rosuvastatin; rosuvastatin-glucuronide; Salicin; Sb-611855 (Intermediate Of M3); Sb_Y (Intermediate Of M4); D-glucitol; SCH 488128; SCH 57871; SCH 57871 Glucuronide; selenate; selenite; D-serine; L-serine; Nw 1689 (N-Dealkylated Safinamide); Nw 1689 Acyl Glucuronide; Sulfathiazole; Sulfathiazole Glucuronide; Siroheme; simvastatin-acyl-glucuronide; 2-Sulfamoylacetylphenol; 2-Sulfamoylacetylphenol Glucuronide; simvastatin dihydroxy acid form; SN-38; SN38 glucuronide; sulfate; Spermidine; Sulfinpyrazone; Sulfinpyrazone Glucuronide; Sulfinpyrazone Sulfone; Sulfinpyrazone Sulfone Glucuronide; Sitagliptin; Sitagliptin M3 (Ether Glucuronide Conjugate Of A Hydroxylated Derivative); Sitagliptin M4 (N-Carbomyl Glucuronide Conjugate); Stachyose; Succinate; Sucrose; sulfoacetate; D-Tagaturonate; N-(2-Methyl-3-Chlorophenyl)-Anthranilic Acid; Taurine; taurocholate; taurochenodeoxycholate; Taurodeoxycholic acid; Troglitazone; Troglitazone Glucuronide; 5,6,7,8-Tetrahydrofolate; Thiamin; L-threonine; thiomethyl-sulphoxide-conjugate-acetaminophen; Thymidine; Tolfenamic Acid; Tolfenamic Acid 1A; Tolfenamic Acid 1B; Tolfenamic Acid 1X; Tolfenamic Acid 2; Tolfenamic Acid 2A; Tolfenamic Acid 3; Tolfenamic Acid 4; N-(2-Hydroxymethyl-3-Chlorophenyl)-Anthranilic Acid; N-(2-Hydroxymethyl-3-Chloro-4-Hydroxyphenyl)-Anthranilic Acid; N-(2-Formyl-3-Chlorophenyl) Anthranilic Acid; N-(2-Methyl-3- Chloro-4-Hydroxyphenyl)-Anthranilic Acid; Tolfenamic Acid M4A; N-(2-Methyl-3-Chloro-5-Hydroxyphenyl)-Anthranilic Acid; Tolfenamic Acid M5A; Tolfenamic Acid M5B; N-(2-Carboxy-3-Chlorophenyl)-Anthranilic Acid; N-(2-Methyl-3-Chloro-4-Metoxyphenyl)-Anthranilic Acid; Telmisartan; Telmisartan Glucuronide; trimethylamine; thiomethyl-conjugate-acetaminophen; Trimethylamine N-oxide; Tolcapone; Tolcapone N-Acetyl Amino Metabolite; Tolcapone N-Acetyl Amino Glucuronide; Tolcapone Amine Derivative; Tolcapone Amine Glucuronide; Tolcapone 3-Beta-D-Glucuronide; Tempol 1-O-Glucuronide And 4-O-Glucoside; Tempol 4-O-Glucoside; Tempol 4-O-Glucuronide; Tempol Hydroxylamine; Trehalose; L-tryptophan; thiomethyl-sulphoxide-acetaminophen-glucuronide; thiosulfate(2-); tetradecanoate (n-C14:0); L-tyrosine; uracil; Uridine; L-valine; Xanthine; xanthosine; aldehydo-D-xylose; Zinc.

Subsystem: Exchange/demand reaction